Cardiolipin Biosynthesis CL(18:1(9Z)/22:5(4Z,7Z,10Z,13Z,16Z)/20:5(5Z,8Z,11Z,14Z,17Z)/14:0) (SMP0216040)

Organism: Homo sapiens
Category: Metabolite Pathway / Metabolic

Description
Cardiolipin (CL) is an important component of the inner mitochondrial membrane where it constitutes about 20% of the total lipid composition. It is essential for the optimal function of numerous enzymes that are involved in mitochondrial energy metabolism (Wikipedia). Cardiolipin biosynthesis occurs mainly in the mitochondria, but there also exists an alternative synthesis route for CDP-diacylglycerol that takes place in the endoplasmic reticulum. This second route may supplement this pathway. All membrane-localized enzymes are coloured dark green in the image. First, dihydroxyacetone phosphate (or glycerone phosphate) from glycolysis is used by the cytosolic enzyme glycerol-3-phosphate dehydrogenase [NAD(+)] to synthesize sn-glycerol 3-phosphate. Second, the mitochondrial outer membrane enzyme glycerol-3-phosphate acyltransferase esterifies an acyl-group to the sn-1 position of sn-glycerol 3-phosphate to form 1-acyl-sn-glycerol 3-phosphate (lysophosphatidic acid or LPA). Third, the enzyme 1-acyl-sn-glycerol-3-phosphate acyltransferase converts LPA into phosphatidic acid (PA or 1,2-diacyl-sn-glycerol 3-phosphate) by esterifying an acyl-group to the sn-2 position of the glycerol backbone. PA is then transferred to the inner mitochondrial membrane to continue cardiolipin synthesis. Fourth, magnesium-dependent phosphatidate cytidylyltransferase catalyzes the conversion of PA into CDP-diacylglycerol. Fifth, CDP-diacylglycerol--glycerol-3-phosphate 3-phosphatidyltransferase synthesizes phosphatidylglycerophosphate (PGP). Sixth, phosphatidylglycerophosphatase and protein-tyrosine phosphatase dephosphorylates PGP to form phosphatidylglycerol (PG). Last, cardiolipin synthase catalyzes the synthesis of cardiolipin by transferring a phosphatidyl group from a second CDP-diacylglycerol to PG. It requires a divalent metal cation cofactor.

Reactions among these elements
1. Dihydroxyacetone phosphate + NADH => Glycerol 3-phosphate + NAD; enzyme: Glycerol-3-phosphate dehydrogenase [NAD(+)], cytoplasmic (GPD1)
2. Oleoyl-CoA + Glycerol 3-phosphate => Coenzyme A + LysoPA(18:1(9Z)/0:0); enzyme: Glycerol-3-phosphate acyltransferase (GPAM), glycerol-3-phosphate acyltransferase
3. LysoPA(18:1(9Z)/0:0) + Osbondoyl-CoA => PA(18:1(9Z)/22:5(4Z,7Z,10Z,13Z,16Z)) + Coenzyme A; enzyme: 1-Acyl-sn-glycerol-3-phosphate acyltransferase epsilon (AGPAT5)
4. Cytidine triphosphate + PA(18:1(9Z)/22:5(4Z,7Z,10Z,13Z,16Z)) => Pyrophosphate + CDP-DG(18:1(9Z)/22:5(4Z,7Z,10Z,13Z,16Z)); enzyme: Phosphatidate cytidylyltransferase 2 (CDS2)
5. CDP-DG(18:1(9Z)/22:5(4Z,7Z,10Z,13Z,16Z)) + Glycerol 3-phosphate => PGP(18:1(9Z)/22:5(4Z,7Z,10Z,13Z,16Z)) + Cytidine monophosphate; enzyme: CDP-diacylglycerol--glycerol-3-phosphate 3-phosphatidyltransferase, mitochondrial (PGS1)

Proteins
Glycerol-3-phosphate dehydrogenase [NAD(+)], cytoplasmic (GPD1, P21695); 1-Acyl-sn-glycerol-3-phosphate acyltransferase epsilon (AGPAT5, Q9NUQ2); Phosphatidate cytidylyltransferase 2 (CDS2, O95674); CDP-diacylglycerol--glycerol-3-phosphate 3-phosphatidyltransferase, mitochondrial (PGS1, Q32NB8); Phosphatidylglycerophosphatase and protein-tyrosine phosphatase 1 (PTPMT1, Q8WUK0); Cardiolipin synthase (CRLS1, Q9UJA2); Glycerol-3-phosphate acyltransferase

Genes in the diagram
GPAM

Metabolites
CDP-DG(18:1(9Z)/22:5(4Z,7Z,10Z,13Z,16Z)); Coenzyme A; Cytidine monophosphate; Cytidine triphosphate; Dihydroxyacetone phosphate; Glycerol 3-phosphate; Hydrogen Ion; LysoPA(18:1(9Z)/0:0); NAD; NADH; Oleoyl-CoA; Osbondoyl-CoA; PA(18:1(9Z)/22:5(4Z,7Z,10Z,13Z,16Z)); PG(16:0/16:0); PGP(18:1(9Z)/22:5(4Z,7Z,10Z,13Z,16Z)); Phosphate; Pyrophosphate; Water

References
PMID 16678169, PMID 21173190, PMID 22409430, PMID 16460752, PMID 24549054, PMID 7772607, PMID 14702039, PMID 17974005